Sulfur cycle - Endozoicomonas euniceicola
KEGG pathway eei01320
Organism: Endozoicomonas euniceicola (Prokaryotes > Bacteria > other Gammaproteobacteria > Endozoicomonas)
The steps and any description are KEGG's general ones. This genome's genes are matched to them by orthology.
Class: Pathway map

[Assimilatory sulfate reduction, sulfate => H2S (module M00176, partly present)]
1. Sulfate => Adenylyl sulfate. ATP + Sulfate <=> Diphosphate + Adenylyl sulfate (R00529, EC 2.7.7.4). Catalysed by bifunctional enzyme CysN/CysC: cysN (NX720_16405); sulfate adenylyltransferase subunit 1: cysN (NX720_11775); sulfate adenylyltransferase subunit 2: cysD (NX720_16410).
2. Adenylyl sulfate => 3'-Phosphoadenylyl sulfate. ATP + Adenylyl sulfate <=> ADP + 3'-Phosphoadenylyl sulfate (R00509, EC 2.7.1.25). Catalysed by adenylylsulfate kinase: cysC (NX720_11785); bifunctional enzyme CysN/CysC: cysN.
3. 3'-Phosphoadenylyl sulfate => Sulfite. Thioredoxin + 3'-Phosphoadenylyl sulfate <=> Thioredoxin disulfide + Sulfite + Adenosine 3',5'-bisphosphate (R02021, EC 1.8.4.8). Catalysed by phosphoadenosine phosphosulfate reductase: NX720_22165.
4. Sulfite => Hydrogen sulfide. Hydrogen sulfide + 3 NADP+ + 3 H2O <=> Sulfite + 3 NADPH + 3 H+ (R00858, EC 1.8.1.2). Catalysed by sulfite reductase (NADPH) hemoprotein beta-component: NX720_23910.

[Further reactions]
  Thiosulfate => Sulfate. Thiosulfate + 5 H2O + 8 Ferricytochrome c <=> 2 Sulfate + 8 Ferrocytochrome c + 10 H+ (R10151). Catalysed by sulfane dehydrogenase subunit SoxC: NX720_06955; S-disulfanyl-L-cysteine oxidoreductase SoxD: NX720_07175.
  Hydrogen sulfide => L-Cysteine. O-Acetyl-L-serine + Hydrogen sulfide <=> L-Cysteine + Acetate (R00897, EC 2.5.1.47). Catalysed by cysteine synthase: NX720_05280, cysK (NX720_23490).

[Modules complete in this genome]
  Cysteine biosynthesis, serine => cysteine (M00021)
